naiveB_SpecificModel_IMAT (HelikarLab/COMO): Arginine and proline metabolism
Organism: Homo sapiens
5 reactions and 3 genes.

1. Trans-4-Hydroxy-L-Proline:NAD+ 5-Oxidoreductase, EC 1.5.1.2
   NAD+ + Trans-4-Hydroxy-L-Proline ⇌ 2 H+ + NADH + L-1-Pyrroline-3-Hydroxy-5-Carboxylate  (cytosol)
   Genes: PYCR2 or PYCR1
   Evidence: PMID 12514185, 3768405, 6250440, 675382

2. Trans-4-Hydroxy-L-Proline:NADP+ 5-Oxidoreductase, EC 1.5.1.2
   NADP+ + Trans-4-Hydroxy-L-Proline ⇌ 2 H+ + NADPH + L-1-Pyrroline-3-Hydroxy-5-Carboxylate  (cytosol)
   Genes: PYCR2 or PYCR1
   Evidence: PMID 12514185, 3768405, 6250440, 675382

3. Trans-4-Hydroxy-L-Proline:NAD+ 5-Oxidoreductase, EC 1.5.1.2
   NAD+ + Trans-4-Hydroxy-L-Proline ⇌ 2 H+ + NADH + L-1-Pyrroline-3-Hydroxy-5-Carboxylate  (mitochondrion)
   Genes: PYCR2 or PYCR1
   Evidence: PMID 12514185, 3768405, 6250440, 675382

4. Trans-4-Hydroxy-L-Proline:NADP+ 5-Oxidoreductase, EC 1.5.1.2
   NADP+ + Trans-4-Hydroxy-L-Proline → 2 H+ + NADPH + L-1-Pyrroline-3-Hydroxy-5-Carboxylate  (mitochondrion)
   Genes: PYCR2 or PYCR1
   Evidence: PMID 12514185, 3768405, 6250440, 675382

5. Pyrroline-5-Carboxylate Reductase, EC 1.5.1.2
   2 H+ + NADPH + 1-Pyrroline-5-Carboxylate → NADP+ + L-Proline  (cytosol)
   Genes: PYCR2 or PYCR3 or PYCR1
   Evidence: PMID 11458019

Genes: PYCR2, PYCR1, PYCR3